Carbon fixation in photosynthetic organisms - Acetivibrio thermocellus DSM 1313
KEGG pathway ctx00710
Organism: Acetivibrio thermocellus DSM 1313 (Prokaryotes > Bacteria > Clostridia > Acetivibrio)
Derived from the reference map by orthology, which does not show that the pathway is active here.
Class: Metabolism > Energy metabolism

## Reductive pentose phosphate cycle (Calvin cycle) (module M00165, partly present)
Step 1: CO2 + D-Ribulose 1,5-bisphosphate => 3-Phospho-D-glycerate. Reaction R00024. No gene is listed for this step.
Step 2: 3-Phospho-D-glycerate => 3-Phospho-D-glyceroyl phosphate. ATP + 3-Phospho-D-glycerate <=> ADP + 3-Phospho-D-glyceroyl phosphate (R01512, EC 2.7.2.3). Catalysed by phosphoglycerate kinase: Clo1313_2094.
Step 3: 3-Phospho-D-glyceroyl phosphate => D-Glyceraldehyde 3-phosphate. D-Glyceraldehyde 3-phosphate + Orthophosphate + NAD+ <=> 3-Phospho-D-glyceroyl phosphate + NADH + H+ (R01061, EC 1.2.1.12). Catalysed by glyceraldehyde 3-phosphate dehydrogenase (phosphorylating): Clo1313_2095.
Step 4: D-Glyceraldehyde 3-phosphate <=> Glycerone phosphate (R01015, EC 5.3.1.1). Catalysed by triosephosphate isomerase (TIM): Clo1313_2093.
Step 5: D-Glyceraldehyde 3-phosphate + Glycerone phosphate => D-Fructose 1,6-bisphosphate. D-Fructose 1,6-bisphosphate <=> Glycerone phosphate + D-Glyceraldehyde 3-phosphate (R01068, EC 4.1.2.13). Catalysed by fructose-bisphosphate aldolase, class II: Clo1313_1875.
Step 6: D-Fructose 1,6-bisphosphate => D-Fructose 6-phosphate. Reaction R00762. No gene is listed for this step.
Step 7: D-Fructose 6-phosphate + D-Glyceraldehyde 3-phosphate <=> D-Erythrose 4-phosphate + D-Xylulose 5-phosphate (R01067, EC 2.2.1.1). Catalysed by transketolase: Clo1313_0074, Clo1313_0075, Clo1313_0295, Clo1313_0296.
Step 8: D-Erythrose 4-phosphate + Glycerone phosphate => Sedoheptulose 1,7-bisphosphate. Sedoheptulose 1,7-bisphosphate <=> Glycerone phosphate + D-Erythrose 4-phosphate (R01829, EC 4.1.2.13). Catalysed by fructose-bisphosphate aldolase, class II: Clo1313_1875.
Step 9: From the product of step 7: D-Erythrose 4-phosphate + D-Fructose 6-phosphate => Sedoheptulose 7-phosphate + D-Glyceraldehyde 3-phosphate. Reaction R08575. No gene is listed for this step.
Step 10: From the product of step 8: Sedoheptulose 1,7-bisphosphate => Sedoheptulose 7-phosphate. Reaction R01845. No gene is listed for this step.
Step 11: Sedoheptulose 7-phosphate + D-Glyceraldehyde 3-phosphate <=> D-Ribose 5-phosphate + D-Xylulose 5-phosphate (R01641, EC 2.2.1.1). Catalysed by transketolase: Clo1313_0074, Clo1313_0075, Clo1313_0295, Clo1313_0296.
Step 12: D-Ribose 5-phosphate <=> D-Ribulose 5-phosphate (R01056, EC 5.3.1.6). Catalysed by ribose 5-phosphate isomerase B: Clo1313_0184.
Step 13: From the product of step 11: D-Xylulose 5-phosphate => D-Ribulose 5-phosphate. D-Ribulose 5-phosphate <=> D-Xylulose 5-phosphate (R01529, EC 5.1.3.1). Catalysed by ribulose-phosphate 3-epimerase: Clo1313_1661.
Step 14: D-Ribulose 5-phosphate => D-Ribulose 1,5-bisphosphate. Reaction R01523. No gene is listed for this step.

## Further reactions
- Pyruvate => Phosphoenolpyruvate. ATP + Pyruvate + Orthophosphate <=> AMP + Phosphoenolpyruvate + Diphosphate (R00206, EC 2.7.9.1). Catalysed by pyruvate, orthophosphate dikinase: Clo1313_0949.
